Ubiquinone and other terpenoid-quinone biosynthesis in Helicobacter pylori HUP-B14
Subsystem of Path2Models BMID000000142666, a genome-scale metabolic model of Helicobacter pylori HUP-B14. It holds 9 reactions and 5 genes.
The model assigns no subsystems; reactions are grouped by the KEGG pathway of their KEGG reaction, so a group may be only a fragment of its pathway. Arrows are two-way because the pipeline did not curate directions.

1. 4-hydroxy-3-polyprenylbenzoate carboxy-lyase (MNXR59754_i), EC 4.1.1.-
   H(+) + 4-Hydroxy-3-polyprenylbenzoate <-> CO(2) + 2-Polyprenylphenol  (intracellular)
   Genes: HPB14_04925 or HPB14_07095

2. 3-octaprenyl-4-hydroxybenzoate carboxy-lyase (MNXR3978_i), EC 4.1.1.-
   H(+) + 4-hydroxy-3-octaprenylbenzoate <-> CO(2) + 2-octaprenylphenol  (intracellular)
   Genes: HPB14_04925 or HPB14_07095

3. R06859 (MNXR60302_i), EC 2.1.1.163
   H(+) + Phylloquinone + S-adenosyl-L-homocysteine <-> S-adenosyl-L-methionine + demethylphylloquinone  (intracellular)
   Genes: HPB14_07135

4. S-adenosyl-L-methione:demethylmenaquinone methyltransferase (MNXR59755_i), EC 2.1.1.163
   H(+) + S-adenosyl-L-homocysteine + Menaquinone <-> S-adenosyl-L-methionine + 2-Demethylmenaquinone  (intracellular)
   Genes: HPB14_07135

5. R08774 (MNXR60917_i), EC 2.1.1.201
   S-adenosyl-L-homocysteine + 2-Polyprenyl-3-methyl-6-methoxy-1,4-benzoquinone <-> S-adenosyl-L-methionine + 2-Polyprenyl-6-methoxy-1,4-benzoquinone  (intracellular)
   Genes: HPB14_07135

6. methyltransferase (MNXR56039_i), EC 2.1.1.163, 2.1.1.201
   H(+) + S-adenosyl-L-homocysteine + 2-Octaprenyl-3-methyl-6-methoxy-1,4-benzoquinone <-> S-adenosyl-L-methionine + 6-methoxy-2-octaprenyl-1,4-benzoquinone  (intracellular)
   Genes: HPB14_07135

7. L-tyrosine:2-oxoglutarate aminotransferase (MNXR32524_i), EC 2.6.1.1, 2.6.1.5, 2.6.1.57, 2.6.1.9
   2-oxoglutarate + L-tyrosine zwitterion <-> 3-(4-hydroxyphenyl)pyruvate + L-glutamate  (intracellular)
   Genes: HPB14_03325

8. Polyisopentenylpyrolinate:4-hydroxybenzoate nonaprenyltransferase (MNXR59756_i), EC 2.5.1.-, 2.5.1.39
   H(+) + diphosphate(3-) + 4-Hydroxy-3-polyprenylbenzoate <-> 4-hydroxybenzoate + all-trans-Polyprenyl diphosphate  (intracellular)
   Genes: HPB14_06510

9. all-trans-octaprenyl-diphosphate:4-hydroxybenzoate 3-octaprenyltransferase (MNXR55621_i), EC 2.5.1.-, 2.5.1.39
   4-hydroxybenzoate + all-trans-Octaprenyl diphosphate <-> diphosphate(3-) + 4-hydroxy-3-octaprenylbenzoate  (intracellular)
   Genes: HPB14_06510